De Novo Triacylglycerol Biosynthesis TG(20:1(11Z)/20:2(11Z,14Z)/22:5(7Z,10Z,13Z,16Z,19Z)) (SMP0091636, PW092657)

Organism: Rattus norvegicus
Category: Metabolic

Summary:
A triglyceride (TG, triacylglycerol, TAG, or triacylglyceride) is an ester derived from glycerol and three fatty acids. Triglycerides are the main constituents of body fat in humans and other animals, as well as vegetable fat. They are also present in the blood to enable the bidirectional transference of adipose fat and blood glucose from the liver, and are a major component of human skin oils (Wikipedia). De novo biosynthesis of triglycerides is also known as the phosphatidic acid pathway, and it is mainly associated with the liver and adipose tissue. All membrane-localized enzymes are coloured dark green in the image. First, dihydroxyacetone phosphate (or glycerone phosphate) from glycolysis is used by the cytosolic enzyme glycerol-3-phosphate dehydrogenase [NAD(+)] to synthesize sn-glycerol 3-phosphate. Second, the mitochondrial outer membrane enzyme glycerol-3-phosphate acyltransferase esterifies an acyl-group to the sn-1 position of sn-glycerol 3-phosphate to form 1-acyl-sn-glycerol 3-phosphate (lysophosphatidic acid or LPA). The next three steps are localized to the endoplasmic reticulum membrane. The enzyme 1-acyl-sn-glycerol-3-phosphate acyltransferase converts LPA into phosphatidic acid (1,2-diacyl-sn-glycerol 3-phosphate) by esterifying an acyl-group to the sn-2 position of the glycerol backbone. Next, magnesium-dependent phosphatidate phosphatase catalyzes the conversion of phosphatidic acid into diacylglycerol. Last, the enzyme diacylglycerol O-acyltransferase synthesizes triacylglycerol from diacylglycerol and a fatty acyl-CoA.

Reactions:
1. NADH + Dihydroxyacetone phosphate + Hydrogen Ion => NAD + Glycerol 3-phosphate; catalysed by Glycerol-3-phosphate dehydrogenase [NAD(+)], cytoplasmic (Gpd1l)
2. Gondoyl-CoA + Glycerol 3-phosphate => Coenzyme A + LPA(20:1(11Z)/0:0); catalysed by Glycerol-3-phosphate acyltransferase 2, mitochondrial (Gpat2)
3. Transport: LPA(20:1(11Z)/0:0) [Mitochondrial Outer Membrane] => LPA(20:1(11Z)/0:0) [Endoplasmic Reticulum Membrane]
4. LPA(20:1(11Z)/0:0) + Eicosadienoyl-CoA => Coenzyme A + PA(20:1(11Z)/20:2(11Z,14Z)); catalysed by 1-acylglycerol-3-phosphate O-acyltransferase 1
5. Water + PA(20:1(11Z)/20:2(11Z,14Z)) => DG(20:1(11Z)/20:2(11Z,14Z)/0:0) + Phosphate; catalysed by Lipin 2
6. Clupanodonoyl-CoA + DG(20:1(11Z)/20:2(11Z,14Z)/0:0) => Coenzyme A + TG(20:1(11Z)/20:2(11Z,14Z)/22:5(7Z,10Z,13Z,16Z,19Z)); catalysed by Diacylglycerol O-acyltransferase (Dgat1)

Linked pathways:
Glycolysis via Dihydroxyacetone phosphate

Proteins:
Glycerol-3-phosphate dehydrogenase [NAD(+)] (Gpd1l, D3ZAP9); Glycerol-3-phosphate acyltransferase 2, mitochondrial (Gpat2, D3ZI76); 1-acylglycerol-3-phosphate O-acyltransferase 1; Lipin 2; Diacylglycerol O-acyltransferase 1 (Dgat1, Q9ERM3)

Metabolites:
Clupanodonoyl-CoA; Coenzyme A; DG(20:1(11Z)/20:2(11Z,14Z)/0:0); Dihydroxyacetone phosphate; Eicosadienoyl-CoA; Glycerol 3-phosphate; Gondoyl-CoA; Hydrogen Ion; LPA(20:1(11Z)/0:0); NAD; NADH; PA(20:1(11Z)/20:2(11Z,14Z)); Phosphate; TG(20:1(11Z)/20:2(11Z,14Z)/22:5(7Z,10Z,13Z,16Z,19Z)); Water